Reactions with no subsystem in Bacteroides caecimuris (part 1 of 2)
Subsystem of I48 (AGStecher/OMM12-Resource), a genome-scale metabolic model of Bacteroides caecimuris. It holds 329 reactions and 50 genes.

1. sulfate-transporting ATPase, EC 3.6.3.25
   H2O [cytosol] + ATP [cytosol] + Sulfate [extracellular space] → H+ [cytosol] + ADP [cytosol] + Phosphate [cytosol] + Sulfate [cytosol]

2. sulfate transport in via proton symport, EC 2.A.53.-.-
   Sulfate [extracellular space] + 2 H+ [extracellular space] ⇌ 2 H+ [cytosol] + Sulfate [cytosol]
   Genes: QQR16203_1 or QQR16360_1 or QQR16501_1 or QQR17889_1 or QQR18840_1

3. sulfate transport via sodium symport
   Sulfate [extracellular space] + 2 Na+ [extracellular space] ⇌ Sulfate [cytosol] + 2 Na+ [cytosol]
   Genes: QQR16203_1 or QQR16360_1 or QQR16501_1 or QQR17889_1 or QQR18840_1

4. Bacterial Gram-negative biomass reaction
   0.00394668 TPP + 34.9229 H2O + 40.1655 ATP + 0.00394668 NAD + 0.00729445 Fe2+ + 0.00729445 fe3 + 0.249808 L-Glutamate + 0.249808 L-Glutamine + 0.00394668 GSH + 0.00394668 NADP + 0.00394668 CoA + 0.136423 UTP + 0.00394668 FAD + 0.145888 L-Methionine + 0.00394668 S-Adenosyl-L-methionine + 0.204842 L-Serine + 0.487625 L-Alanine + 0.00394668 Pyridoxal phosphate + 0.203372 GTP + 0.228824 L-Aspartate + 0.581552 Glycine + 0.325749 L-Lysine + 0.228824 L-Asparagine + 0.00729445 Sulfate + 0.00394668 Riboflavin + 0.280784 L-Arginine + 0.126318 CTP + 0.0539585 L-Tryptophan + 0.175865 L-Phenylalanine + 0.130899 L-Tyrosine + 0.0869331 L-Cysteine + 0.00394668 Tetrahydrofolate + 0.00394668 10-Formyltetrahydrofolate + 0.00394668 5-Methyltetrahydrofolate + 0.427671 L-Leucine + 0.0246833 dATP + 0.00394668 Putrescine + 0.0899308 L-Histidine + 0.401691 L-Valine + 0.240815 L-Threonine + 0.0254861 dGTP + 0.0246833 TTP + 0.275788 L-Isoleucine + 0.0254861 dCTP + 0.013799 Bactoprenyl diphosphate + 0.00729445 Mn2+ + 0.00729445 Zn2+ + 0.00729445 Co2+ + 0.00394668 Spermidine + 0.00394668 ACP + 0.00729445 Ca2+ + 0.00729445 Cu2+ + 0.00729445 K+ + 0.209839 L-Proline + 0.00729445 Cl- + 0.00729445 Mg + 0.0104044 phosphatidylethanolamine dioctadecanoyl + 0.0104044 Diisoheptadecanoylphosphatidylethanolamine + 0.0104044 Dianteisoheptadecanoylphosphatidylethanolamine + 0.00394668 Heme + 0.00394668 Calomide + 0.00394668 Siroheme + 0.0104044 Phosphatidylglycerol dioctadecanoyl + 0.0104044 Stearoylcardiolipin (B. subtilis) + 0.0104044 Diisoheptadecanoylphosphatidylglycerol + 0.0104044 Isoheptadecanoylcardiolipin (B. subtilis) + 0.0104044 Dianteisoheptadecanoylphosphatidylglycerol + 0.0104044 Anteisoheptadecanoylcardiolipin (B. subtilis) + 0.013799 core oligosaccharide lipid A + 0.013799 Peptidoglycan polymer (n subunits) → 40 H+ + 40 ADP + 39.9927 Phosphate + 0.731928 PPi + 0.00394668 apo-ACP + 0.00394668 Dimethylbenzimidazole + 0.00394668 Cobinamide + 0.013799 Peptidoglycan polymer (n-1 subunits) + Biomass  (cytosol)

5. Nicotinate-nucleotide:dimethylbenzimidazole phospho-D-ribosyltransferase, EC 2.4.2.21
   Nicotinate ribonucleotide + Dimethylbenzimidazole ⇌ H+ + Niacin + alpha-Ribazole 5'-phosphate  (cytosol)

6. Nicotinate D-ribonucleotide:diphosphate phosphoribosyltransferase, EC 2.4.2.11
   PRPP + Niacin → PPi + Nicotinate ribonucleotide  (cytosol)

7. alpha-ribazole 5-phosphate phosphatase, EC 3.1.3.73
   H2O + alpha-Ribazole 5'-phosphate → Phosphate + alpha-Ribazole  (cytosol)

8. Adenosylcobalamin 5'-phosphate synthase, EC 2.7.8.26
   alpha-Ribazole + Adenosylcobinamide-GDP ⇌ H+ + GMP + Calomide  (cytosol)

9. ATP:cobinamide Cobeta-adenosyltransferase, EC 2.5.1.17
   ATP + Cobinamide ⇌ Triphosphate + Adenosyl cobinamide  (cytosol)

10. Adenosyl cobinamide kinase, EC 2.7.1.156
   ATP + Adenosyl cobinamide → H+ + ADP + Adenosyl cobinamide phosphate  (cytosol)

11. Adenosyl cobinamide phosphate guanyltransferase, EC 2.7.7.62
   GTP + Adenosyl cobinamide phosphate ⇌ PPi + Adenosylcobinamide-GDP  (cytosol)

12. CoA:apo-[acyl-carrier-protein] pantetheinephosphotransferase, EC 2.7.8.7
   CoA + apo-ACP ⇌ H+ + Adenosine 3-5-bisphosphate + ACP  (cytosol)

13. Adenosine 3',5'-bisphosphate 3'-phosphohydrolase, EC 3.1.3.7
   H2O + Adenosine 3-5-bisphosphate → Phosphate + AMP  (cytosol)

14. Peptidoglycan subunit synthesis
   Undecaprenyl-diphospho-N-acetylmuramoyl--N-acetylglucosamine-L-ala-D-glu-meso-2-6-diaminopimeloyl-D-ala-D-ala + Peptidoglycan polymer (n-1 subunits) ⇌ Bactoprenyl diphosphate + Peptidoglycan polymer (n subunits)  (cytosol)

15. putrescine transport via ABC system, EC 3.6.3.31
   H2O [cytosol] + ATP [cytosol] + Putrescine [extracellular space] → H+ [cytosol] + ADP [cytosol] + Phosphate [cytosol] + Putrescine [cytosol]
   Genes: QQR17173_1

16. carboxyspermidine:NADP+ oxidoreductase, EC 1.5.1.-, 1.5.1.43
   H+ + NADPH + Putrescine + L-Aspartate4-semialdehyde ⇌ H2O + NADP + (2S)-2-amino-5-[(3-aminopropyl)amino]pentanoate  (cytosol)

17. carboxyspermidine carboxy-lyase (spermidine-forming), EC 4.1.1.-, 4.1.1.96
   H+ + (2S)-2-amino-5-[(3-aminopropyl)amino]pentanoate → CO2 + Spermidine  (cytosol)

18. D-xylose transport via ABC system
   H2O [cytosol] + ATP [cytosol] + Xylose [extracellular space] → H+ [cytosol] + ADP [cytosol] + Phosphate [cytosol] + Xylose [cytosol]

19. D-xylose transport in via proton symport
   Xylose [extracellular space] + H+ [extracellular space] ⇌ H+ [cytosol] + Xylose [cytosol]
   Genes: QQR16867_1 or QQR17472_1 or QQR18986_1 or QQR19172_1

20. spermidine transport via ABC system, EC 3.6.3.31
   H2O [cytosol] + ATP [cytosol] + Spermidine [extracellular space] → H+ [cytosol] + ADP [cytosol] + Phosphate [cytosol] + Spermidine [cytosol]
   Genes: QQR17173_1

21. thiosulfate transport via ABC system, EC 3.6.3.25, 7.3.2.d
   H2O [cytosol] + ATP [cytosol] + H2S2O3 [extracellular space] → H+ [cytosol] + ADP [cytosol] + Phosphate [cytosol] + H2S2O3 [cytosol]

22. Uracil permease, EC 2.A.40.-.-
   H+ [extracellular space] + Uracil [extracellular space] ⇌ H+ [cytosol] + Uracil [cytosol]
   Genes: QQR17392_1

23. transport of uracil [extraorganism-cytosol](secondary symport)
   H+ [extracellular space] + Uracil [periplasm] ⇌ H+ [cytosol] + Uracil [cytosol]
   Genes: QQR17392_1

24. Transport of cytidine, extracellular
   H+ [extracellular space] + Cytidine [extracellular space] ⇌ H+ [cytosol] + Cytidine [cytosol]
   Genes: QQR18495_1

25. cytidine transport in via sodium symport
   Cytidine [extracellular space] + Na+ [extracellular space] ⇌ Cytidine [cytosol] + Na+ [cytosol]
   Genes: QQR18495_1

26. Transport of thymidine, extracellular
   H+ [extracellular space] + Thymidine [extracellular space] ⇌ H+ [cytosol] + Thymidine [cytosol]
   Genes: QQR18495_1

27. thymidine transport in via sodium symport
   Thymidine [extracellular space] + Na+ [extracellular space] ⇌ Thymidine [cytosol] + Na+ [cytosol]
   Genes: QQR18495_1

28. transport of thymidine [extraorganism-cytosol](secondary symport)
   H+ [extracellular space] + Thymidine [periplasm] ⇌ H+ [cytosol] + Thymidine [cytosol]
   Genes: QQR18495_1

29. Guanosine ion-coupled transport
   H+ [extracellular space] + Guanosine [extracellular space] ⇌ H+ [cytosol] + Guanosine [cytosol]
   Genes: QQR18495_1

30. transport of guanosine [extraorganism-cytosol](secondary symport)
   H+ [extracellular space] + Guanosine [periplasm] ⇌ H+ [cytosol] + Guanosine [cytosol]
   Genes: QQR18495_1

31. Na+/malate symporter
   L-Malate [extracellular space] + 2 Na+ [extracellular space] ⇌ L-Malate [cytosol] + 2 Na+ [cytosol]
   Genes: QQR16134_1

32. Maltose permease MAL31, EC 2.A.56.-.-
   2 H+ [extracellular space] + L-Malate [extracellular space] ⇌ 2 H+ [cytosol] + L-Malate [cytosol]
   Genes: QQR16134_1

33. transport of malate [extraorganism-cytosol](secondary symport) TDT family
   H+ [extracellular space] + L-Malate [periplasm] ⇌ H+ [cytosol] + L-Malate [cytosol]
   Genes: QQR16134_1

34. phosphate Na+ symporter
   Phosphate [extracellular space] + 2 Na+ [extracellular space] ⇌ Phosphate [cytosol] + 2 Na+ [cytosol]
   Genes: QQR16134_1 or QQR16249_1 or QQR18914_1

35. Transport of citrate, extracellular, EC 2.A.1.6.-
   3 H+ [extracellular space] + Citrate [extracellular space] ⇌ 3 H+ [cytosol] + Citrate [cytosol]
   Genes: QQR16599_1

36. transport of citrate [extraorganism-cytosol](secondary symport)
   H+ [extracellular space] + Citrate [periplasm] ⇌ H+ [cytosol] + Citrate [cytosol]
   Genes: QQR16599_1

37. Aspartate-H+ symport
   H+ [extracellular space] + L-Aspartate [extracellular space] ⇌ H+ [cytosol] + L-Aspartate [cytosol]
   Genes: QQR15824_1 or QQR16134_1

38. D-glucose transport via PEP:Pyr PTS
   Phosphoenolpyruvate [cytosol] + D-Glucose [extracellular space] → Pyruvate [cytosol] + D-glucose-6-phosphate [cytosol]
   Genes: QQR19003_1

39. 2-dehydro-3-deoxy-D-pentonate glycolaldehyde-lyase (pyruvate-forming), EC 4.1.2.28
   2-Dehydro-3-deoxy-D-xylonate ⇌ Pyruvate + Glycolaldehyde  (cytosol)

40. 2-dehydro-3-deoxy-L-pentonate glycolaldehyde-lyase (pyruvate-forming), EC 4.1.2.28
   2-Dehydro-3-deoxy-L-pentonate ⇌ Pyruvate + Glycolaldehyde  (cytosol)

41. myo-Inositol Synthesis, EC 3.1.3.25
   H2O + D-glucose-6-phosphate → Phosphate + L-Inositol  (cytosol)

42. Myo-inositol transporter 1
   H+ [extracellular space] + L-Inositol [extracellular space] ⇌ H+ [cytosol] + L-Inositol [cytosol]
   Genes: QQR17472_1 or QQR17863_1 or QQR18986_1 or QQR19172_1

43. Na+/myo-inositol symporter (periplasm)
   Na+ [extracellular space] + L-Inositol [extracellular space] ⇌ L-Inositol [cytosol] + Na+ [cytosol]
   Genes: QQR17472_1 or QQR17863_1 or QQR18986_1 or QQR19172_1

44. GLUt2
   H+ [extracellular space] + L-Glutamate [extracellular space] ⇌ H+ [cytosol] + L-Glutamate [cytosol]
   Genes: QQR17456_1

45. Na+/glutamate symport
   Na+ [extracellular space] + L-Glutamate [extracellular space] ⇌ L-Glutamate [cytosol] + Na+ [cytosol]
   Genes: QQR17456_1

46. glutamate racemase, EC 5.1.1.3
   L-Glutamate ⇌ D-Glutamate  (cytosol)

47. L-Glutamate:L-cysteine gamma-ligase (ADP-forming), EC 6.3.2.2
   ATP + L-Glutamate + L-Cysteine → H+ + ADP + Phosphate + gamma-Glutamylcysteine  (cytosol)

48. gamma-L-Glutamyl-L-cysteine:glycine ligase (ADP-forming), EC 6.3.2.3
   ATP + Glycine + gamma-Glutamylcysteine → H+ + ADP + Phosphate + GSH  (cytosol)

49. Inorganic phosphate transporter, EC 2.A.20.-.-
   Phosphate [extracellular space] + 2 H+ [extracellular space] ⇌ 2 H+ [cytosol] + Phosphate [cytosol]
   Genes: QQR16134_1 or QQR16249_1 or QQR18914_1

50. INSt2r
   H+ [extracellular space] + Inosine [extracellular space] ⇌ H+ [cytosol] + Inosine [cytosol]
   Genes: QQR18495_1

51. transport of inosine [extraorganism-cytosol](secondary symport)
   H+ [extracellular space] + Inosine [periplasm] ⇌ H+ [cytosol] + Inosine [cytosol]
   Genes: QQR18495_1

52. ADNt2r
   H+ [extracellular space] + Adenosine [extracellular space] ⇌ H+ [cytosol] + Adenosine [cytosol]
   Genes: QQR18495_1

53. transport of adenosine [extraorganism-cytosol](secondary symport)
   H+ [extracellular space] + Adenosine [periplasm] ⇌ H+ [cytosol] + Adenosine [cytosol]
   Genes: QQR18495_1

54. S-Adenosyl-L-homocysteine hydrolase, EC 3.3.1.1
   H2O + S-Adenosyl-homocysteine ⇌ Adenosine + Homocysteine  (cytosol)

55. Ammonia transport via diffusion
   NH3 [extracellular space] ⇌ NH3 [cytosol]
   Genes: QQR17229_1

56. N-acetylneuraminate proton symport
   H+ [extracellular space] + Neu5Ac [extracellular space] ⇌ H+ [cytosol] + Neu5Ac [cytosol]
   Genes: QQR17030_1

57. acetate reversible transport via proton symport, EC 2.A.1.13.-
   H+ [extracellular space] + Acetate [extracellular space] ⇌ H+ [cytosol] + Acetate [cytosol]
   Genes: QQR17889_1

58. Na+/Acetate symport (periplasm)
   Na+ [extracellular space] + Acetate [extracellular space] ⇌ Acetate [cytosol] + Na+ [cytosol]
   Genes: QQR17889_1

59. arsenite transporter via uniport
   Arsenite [cytosol] ⇌ Arsenite [extracellular space]
   Genes: QQR19172_1

60. iron (II) transport via ABC system
   H2O [cytosol] + ATP [cytosol] + Fe2+ [extracellular space] → H+ [cytosol] + ADP [cytosol] + Phosphate [cytosol] + Fe2+ [cytosol]
   Genes: QQR15814_1 or QQR16259_1 or QQR17299_1 or QQR17729_1 or QQR18655_1 or QQR19143_1

61. protoheme ferro-lyase (protoporphyrin-forming), EC 4.99.1.1
   Fe2+ + Protoporphyrin ⇌ 2 H+ + Heme  (cytosol)

62. heme-transporting ATPase, EC 3.6.3.41
   H2O [cytosol] + ATP [cytosol] + Heme [cytosol] → H+ [cytosol] + ADP [cytosol] + Phosphate [cytosol] + Heme [extracellular space]

63. Transport of Fe2+
   H+ [extracellular space] + Fe2+ [extracellular space] ⇌ H+ [cytosol] + Fe2+ [cytosol]

64. sirohydrochlorin ferrochelatase
   Fe2+ + Sirohydrochlorin ⇌ 2 H+ + Siroheme  (cytosol)

65. D-galactose transport in via proton symport
   H+ [extracellular space] + Galactose [extracellular space] ⇌ H+ [cytosol] + Galactose [cytosol]
   Genes: QQR17472_1 or QQR17863_1 or QQR18986_1 or QQR19172_1

66. D-gluconate transport via proton symport, reversible
   H+ [extracellular space] + GLCN [extracellular space] ⇌ H+ [cytosol] + GLCN [cytosol]
   Genes: QQR19172_1

67. D-glucose transport in via proton symport
   H+ [extracellular space] + D-Glucose [extracellular space] → H+ [cytosol] + D-Glucose [cytosol]
   Genes: QQR16793_1 or QQR17472_1 or QQR17863_1

68. glycerol-3-phosphate transport in via proton symport
   H+ [extracellular space] + Glycerol-3-phosphate [extracellular space] ⇌ H+ [cytosol] + Glycerol-3-phosphate [cytosol]
   Genes: QQR18914_1

69. Phosphatidylglycerol synthase (n-C18:0), EC 2.7.8.5
   Glycerol-3-phosphate + CDP-1,2-dioctadecanoylglycerol → CMP + Phosphatidylglycerophosphate dioctadecanoyl  (cytosol)

70. phosphatidylglycerol phosphate phosphatase (n-C18:0), EC 3.1.3.27
   H2O + Phosphatidylglycerophosphate dioctadecanoyl → H+ + Phosphate + Phosphatidylglycerol dioctadecanoyl  (cytosol)

71. stearoyl-cardiolipin synthase
   2 Phosphatidylglycerol dioctadecanoyl ⇌ Glycerol + Stearoylcardiolipin (B. subtilis)  (cytosol)

72. ATP:glycerol 3-phosphotransferase, EC 2.7.1.30
   ATP + Glycerol → H+ + ADP + Glycerol-3-phosphate  (cytosol)

73. acyl-CoA:sn-glycerol-3-phosphate 1-O-acyltransferase, EC 2.3.1.15
   Glycerol-3-phosphate + strcoa → CoA + 1-octadecanoyl-sn-glycerol 3-phosphate  (cytosol)

74. stearoyl-1-acylglycerol-3-phosphate O-acyltransferase, EC 2.3.1.51
   H+ + strcoa + 1-octadecanoyl-sn-glycerol 3-phosphate → CoA + 1,2-dioctadecanoyl-sn-glycerol 3-phosphate  (cytosol)

75. CDP-diacylglycerol synthetase (n-C18:0), EC 2.7.7.41
   CTP + 1,2-dioctadecanoyl-sn-glycerol 3-phosphate → H+ + PPi + CDP-1,2-dioctadecanoylglycerol  (cytosol)

76. Phosphatidylserine syntase (n-C18:0), EC 2.7.8.8
   L-Serine + CDP-1,2-dioctadecanoylglycerol → 2 H+ + CMP + phosphatidylserine dioctadecanoyl  (cytosol)

77. isoheptadecanoyl-glycerol-3-phosphate O-acyltransferase, EC 2.3.1.15
   fa11coa + Glycerol-3-phosphate → CoA + 1-isoheptadecanoyl-sn-glycerol 3-phosphate  (cytosol)

78. isoheptadecanoyl-1-acylglycerol-3-phosphate O-acyltransferase, EC 2.3.1.51
   fa11coa + 1-isoheptadecanoyl-sn-glycerol 3-phosphate → H+ + CoA + 1,2-diisoheptadecanoyl-sn-glycerol 3-phosphate  (cytosol)

79. isoheptadecanoyl-phosphatidate cytidylyltransferase, EC 2.7.7.41
   CTP + 1,2-diisoheptadecanoyl-sn-glycerol 3-phosphate ⇌ H+ + PPi + CDP-1,2-diisoheptadecanoylglycerol  (cytosol)

80. isoheptadecanoyl-CDPdiacylglycerol-serine O-phosphatidyltransferase, EC 2.7.8.8
   L-Serine + CDP-1,2-diisoheptadecanoylglycerol → 2 H+ + CMP + Diisoheptadecanoylphosphatidylserine  (cytosol)

81. isoheptadecanoyl-CDPdiacylglycerol:sn-glycerol-3-phosphate 3-phosphatidyltransferase, EC 2.7.8.5
   Glycerol-3-phosphate + CDP-1,2-diisoheptadecanoylglycerol ⇌ CMP + Diisoheptadecanoylphosphatidylglycerophosphate  (cytosol)

82. isoheptadecanoyl-Phosphatidylglycerophosphate phosphohydrolase, EC 3.1.3.27
   H2O + Diisoheptadecanoylphosphatidylglycerophosphate → H+ + Phosphate + Diisoheptadecanoylphosphatidylglycerol  (cytosol)

83. isoheptadecanoyl-cardiolipin synthase
   2 Diisoheptadecanoylphosphatidylglycerol ⇌ Glycerol + Isoheptadecanoylcardiolipin (B. subtilis)  (cytosol)

84. anteisoheptadecanoyl-cardiolipin synthase
   2 Dianteisoheptadecanoylphosphatidylglycerol ⇌ Glycerol + Anteisoheptadecanoylcardiolipin (B. subtilis)  (cytosol)

85. glycerol transport in/out via diffusion reversible
   Glycerol [cytosol] ⇌ Glycerol [extracellular space]

86. Glycerol transport via proton symport
   H+ [extracellular space] + Glycerol [extracellular space] → H+ [cytosol] + Glycerol [cytosol]
   Genes: QQR17472_1 or QQR18914_1 or QQR18986_1

87. anteisoheptadecanoyl-glycerol-3-phosphate O-acyltransferase, EC 2.3.1.15
   fa12coa + Glycerol-3-phosphate → CoA + 1-anteisoheptadecanoyl-sn-glycerol 3-phosphate  (cytosol)

88. anteisoheptadecanoyl-1-acylglycerol-3-phosphate O-acyltransferase, EC 2.3.1.51
   fa12coa + 1-anteisoheptadecanoyl-sn-glycerol 3-phosphate → H+ + CoA + 1,2-dianteisoheptadecanoyl-sn-glycerol 3-phosphate  (cytosol)

89. anteisoheptadecanoyl-phosphatidate cytidylyltransferase, EC 2.7.7.41
   CTP + 1,2-dianteisoheptadecanoyl-sn-glycerol 3-phosphate ⇌ H+ + PPi + CDP-1,2-dianteisoheptadecanoylglycerol  (cytosol)

90. anteisoheptadecanoyl-CDPdiacylglycerol-serine O-phosphatidyltransferase, EC 2.7.8.8
   L-Serine + CDP-1,2-dianteisoheptadecanoylglycerol → 2 H+ + CMP + Dianteisoheptadecanoylphosphatidylserine  (cytosol)

91. anteisoheptadecanoyl-CDPdiacylglycerol:sn-glycerol-3-phosphate 3-phosphatidyltransferase, EC 2.7.8.5
   Glycerol-3-phosphate + CDP-1,2-dianteisoheptadecanoylglycerol ⇌ CMP + Dianteisoheptadecanoylphosphatidylglycerophosphate  (cytosol)

92. anteisoheptadecanoyl-Phosphatidylglycerophosphate phosphohydrolase, EC 3.1.3.27
   H2O + Dianteisoheptadecanoylphosphatidylglycerophosphate → H+ + Phosphate + Dianteisoheptadecanoylphosphatidylglycerol  (cytosol)

93. potassium irreversible transport via proton symporter, EC 2.A.37.-.-
   H+ [cytosol] + K+ [extracellular space] ⇌ H+ [extracellular space] + K+ [cytosol]
   Genes: QQR17315_1 or QQR17391_1 or QQR18650_1

94. maltose transport via PEP:Pyr PTS
   Phosphoenolpyruvate [cytosol] + Maltose [extracellular space] → Pyruvate [cytosol] + maltose-6-phosphate [cytosol]
   Genes: QQR19003_1

95. D-mannose transport in via proton symport
   H+ [extracellular space] + D-Mannose [extracellular space] ⇌ H+ [cytosol] + D-Mannose [cytosol]
   Genes: QQR15695_1 or QQR16793_1 or QQR17472_1 or QQR18986_1

96. manganese transport in via proton antiport, EC 2.A.55.-.-
   2 H+ [cytosol] + Mn2+ [extracellular space] ⇌ Mn2+ [cytosol] + 2 H+ [extracellular space]

97. Na(+)-transporting ATPase, EC 3.6.3.7, 7.2.2.1, 7.2.2.3
   H2O [cytosol] + ATP [cytosol] + Na+ [cytosol] → H+ [cytosol] + ADP [cytosol] + Phosphate [cytosol] + Na+ [extracellular space]
   Genes: QQR16247_1 or QQR16829_1 or QQR16832_1 or QQR17165_1 or QQR17173_1 or QQR17404_1 or QQR17411_1 or QQR17744_1

98. propionate transp or t in via proton symp or t, EC 2.A.20.-.-
   H+ [extracellular space] + Propionate [extracellular space] ⇌ H+ [cytosol] + Propionate [cytosol]
   Genes: QQR18914_1

99. Na+/Propionate symporter (periplasm)
   Na+ [extracellular space] + Propionate [extracellular space] ⇌ Propionate [cytosol] + Na+ [cytosol]
   Genes: QQR18914_1

100. L-rhamnose transport via proton symport
   H+ [extracellular space] + L-Rhamnose [extracellular space] ⇌ H+ [cytosol] + L-Rhamnose [cytosol]

101. D-galacturonate transport via proton symport, reversible, EC 2.A.1.14.-
   H+ [extracellular space] + D-Galacturonate [extracellular space] ⇌ H+ [cytosol] + D-Galacturonate [cytosol]
   Genes: QQR17472_1

102. Xanthosine transport via proton symport
   H+ [extracellular space] + Xanthosine [extracellular space] ⇌ H+ [cytosol] + Xanthosine [cytosol]
   Genes: QQR18495_1

103. L-aspartate transport via ABC system (periplasm), EC 3.6.3.21
   H2O [cytosol] + ATP [cytosol] + L-Aspartate [extracellular space] → H+ [cytosol] + ADP [cytosol] + Phosphate [cytosol] + L-Aspartate [cytosol]
   Genes: QQR15824_1 or QQR16134_1

104. Chloride/proton antiport
   H+ [cytosol] + 2 Cl- [extracellular space] ⇌ H+ [extracellular space] + 2 Cl- [cytosol]
   Genes: QQR16203_1 or QQR16501_1 or QQR16599_1 or QQR17889_1 or QQR18840_1

105. deoxyguanosine transport in via proton symport (periplasm)
   H+ [extracellular space] + Deoxyguanosine [extracellular space] ⇌ H+ [cytosol] + Deoxyguanosine [cytosol]
   Genes: QQR19143_1

106. hydrogen transport via diffusion (extracellular to periplasm)
   H2 [cytosol] ⇌ H2 [extracellular space]
   Genes: QQR18914_1

107. Mercury (Hg+2) ABC transporter (periplasm)
   H2O [cytosol] + ATP [cytosol] + Hg2+ [cytosol] → H+ [cytosol] + ADP [cytosol] + Phosphate [cytosol] + Hg2+ [extracellular space]
   Genes: QQR16259_1

108. K(+)-importing ATPase, EC 3.6.3.10, 3.6.3.12, 7.2.2.d
   H2O [cytosol] + ATP [cytosol] + K+ [extracellular space] → H+ [cytosol] + ADP [cytosol] + Phosphate [cytosol] + K+ [cytosol]
   Genes: QQR16247_1

109. maltotetraose transport via ABC system (periplasm), EC 3.6.3.18, 7.5.2.1
   H2O [cytosol] + ATP [cytosol] + Maltotetraose [extracellular space] → H+ [cytosol] + ADP [cytosol] + Phosphate [cytosol] + Maltotetraose [cytosol]
   Genes: QQR17173_1

110. Mg2+-importing ATPase, EC 3.6.3.2, 7.2.2.m
   H2O [cytosol] + ATP [cytosol] + Mg [extracellular space] → H+ [cytosol] + ADP [cytosol] + Phosphate [cytosol] + Mg [cytosol]
   Genes: QQR16247_1

111. trehalose transport in via proton symporter
   H+ [extracellular space] + TRHL [extracellular space] ⇌ H+ [cytosol] + TRHL [cytosol]
   Genes: QQR16793_1 or QQR17472_1

112. R06103, EC 3.2.1.28
   H2O + TRHL → 2 ALPHA-D-GLUCOSE  (cytosol)

113. Thiamine transporter
   H+ [extracellular space] + Thiamin [extracellular space] ⇌ H+ [cytosol] + Thiamin [cytosol]
   Genes: QQR17889_1

114. ATP:thiamine diphosphotransferase, EC 2.7.6.2
   ATP + Thiamin → H+ + TPP + AMP  (cytosol)

115. sucrose transport in via proton symport
   H+ [extracellular space] + Sucrose [extracellular space] ⇌ H+ [cytosol] + Sucrose [cytosol]
   Genes: QQR17472_1

116. UDPglucose:D-fructose 2-alpha-D-glucosyltransferase, EC 2.4.1.13
   UDP-glucose + D-Fructose ⇌ UDP + Sucrose  (cytosol)

117. ribose transport in via proton symporter
   H+ [extracellular space] + D-Ribose [extracellular space] ⇌ H+ [cytosol] + D-Ribose [cytosol]
   Genes: QQR17178_1

118. maltose transport in via proton symport
   Maltose [extracellular space] + H+ [extracellular space] ⇌ H+ [cytosol] + Maltose [cytosol]
   Genes: QQR17173_1 or QQR17472_1 or QQR18986_1

119. D-fructose transport in via proton symport
   H+ [extracellular space] + D-Fructose [extracellular space] ⇌ H+ [cytosol] + D-Fructose [cytosol]
   Genes: QQR16793_1 or QQR17472_1 or QQR18986_1

120. D-Mannitol:NAD+ 2-oxidoreductase, EC 1.1.1.67
   NAD + D-Mannitol ⇌ H+ + NADH + D-Fructose  (cytosol)

121. Lead (Pb+2) ABC transporter
   H2O [cytosol] + ATP [cytosol] + Pb [cytosol] → H+ [cytosol] + ADP [cytosol] + Phosphate [cytosol] + Pb [extracellular space]
   Genes: QQR16259_1 or QQR17729_1

122. H+/K+ gastric/non-gastric P-ATPase and ABC ATPase
   H2O [cytosol] + ATP [cytosol] + K+ [extracellular space] → ADP [cytosol] + Phosphate [cytosol] + H+ [extracellular space] + K+ [cytosol]
   Genes: QQR16247_1

123. Na+/K+-exchanging ATPase
   H2O [cytosol] + ATP [cytosol] + Na+ [cytosol] + K+ [extracellular space] → H+ [cytosol] + ADP [cytosol] + Phosphate [cytosol] + Na+ [extracellular space] + K+ [cytosol]
   Genes: QQR16247_1

124. potassium sodium antiporter
   Na+ [extracellular space] + K+ [cytosol] ⇌ Na+ [cytosol] + K+ [extracellular space]
   Genes: QQR17315_1 or QQR17391_1 or QQR18650_1

125. L-arabinose transport via ABC system
   H2O [cytosol] + ATP [cytosol] + D-Arabinose [extracellular space] → H+ [cytosol] + ADP [cytosol] + Phosphate [cytosol] + D-Arabinose [cytosol]

126. D-Arabinose transport via proton symport
   H+ [extracellular space] + D-Arabinose [extracellular space] ⇌ H+ [cytosol] + D-Arabinose [cytosol]
   Genes: QQR15855_1 or QQR17472_1 or QQR17863_1 or QQR19172_1

127. CoA transporter
   CoA [extracellular space] ⇌ CoA [cytosol]
   Genes: QQR19030_1

128. rxn11140
   H2O [cytosol] + ATP [cytosol] + Maltodextrin [extracellular space] → H+ [cytosol] + ADP [cytosol] + Phosphate [cytosol] + Maltodextrin [cytosol]
   Genes: QQR17173_1

129. ammonia transporter
   H+ [extracellular space] + NH3 [extracellular space] → H+ [cytosol] + NH3 [cytosol]
   Genes: QQR17229_1

130. glutamate ABC transporter permease protein, EC 3.6.3.21
   H2O [cytosol] + ATP [cytosol] + L-Glutamate [extracellular space] → H+ [cytosol] + ADP [cytosol] + Phosphate [cytosol] + L-Glutamate [cytosol]
   Genes: QQR17456_1

131. N-Acetyl-D-Galactosamine transport in via proton symport
   H+ [extracellular space] + N-Acetyl-D-chondrosamine [extracellular space] ⇌ H+ [cytosol] + N-Acetyl-D-chondrosamine [cytosol]
   Genes: QQR19003_1

132. transport of fumarate [extraorganism-cytosol](secondary symport)
   H+ [extracellular space] + Fumarate [periplasm] ⇌ H+ [cytosol] + Fumarate [cytosol]
   Genes: QQR15824_1 or QQR16134_1

133. Transport of dicarboxylates, extracellular, EC 2.A.56.-.-
   2 H+ [extracellular space] + Fumarate [extracellular space] ⇌ 2 H+ [cytosol] + Fumarate [cytosol]
   Genes: QQR15824_1 or QQR16134_1

134. FUMt3
   Fumarate [cytosol] + H+ [extracellular space] → H+ [cytosol] + Fumarate [extracellular space]
   Genes: QQR15824_1 or QQR16134_1

135. protoporphyrinogen oxidase (anaerobic), EC 1.3.3.4
   3 Fumarate + ProtoporphyrinogenIX → 3 Succinate + Protoporphyrin  (cytosol)

136. Transport of succinate, extracellular, EC 2.A.56.-.-
   2 H+ [extracellular space] + Succinate [extracellular space] ⇌ 2 H+ [cytosol] + Succinate [cytosol]
   Genes: QQR15824_1 or QQR16134_1 or QQR16609_1

137. succinate transport out via proton antiport (periplasm)
   Succinate [cytosol] + H+ [extracellular space] → H+ [cytosol] + Succinate [extracellular space]
   Genes: QQR15824_1 or QQR16134_1 or QQR16609_1

138. Succinate transport via ABC system
   H2O [cytosol] + ATP [cytosol] + Succinate [extracellular space] → H+ [cytosol] + ADP [cytosol] + Phosphate [cytosol] + Succinate [cytosol]
   Genes: QQR15814_1 or QQR15897_1

139. D-Glucosamine transport via proton antiport
   GLUM [cytosol] + H+ [extracellular space] → H+ [cytosol] + GLUM [extracellular space]
   Genes: QQR16793_1 or QQR19003_1 or QQR19172_1

140. D-glucosamine transport via PEP:Pyr PTS
   Phosphoenolpyruvate [cytosol] + GLUM [extracellular space] → Pyruvate [cytosol] + D-Glucosamine phosphate [cytosol]
   Genes: QQR19003_1

141. Acetyl-CoA:D-glucosamine-6-phosphate N-acetyltransferase, EC 2.3.1.4
   Acetyl-CoA + D-Glucosamine phosphate → H+ + CoA + N-Acetyl-D-glucosamine 6-phosphate  (cytosol)

142. N-Acetyl-D-glucosamine 1-phosphate 1,6-phosphomutase, EC 5.4.2.3, 2.7.5.2
   N-Acetyl-D-glucosamine 6-phosphate ⇌ N-Acetyl-D-glucosamine1-phosphate  (cytosol)

143. UTP:N-acetyl-alpha-D-glucosamine-1-phosphate uridylyltransferase, EC 2.7.7.23
   UTP + N-Acetyl-D-glucosamine1-phosphate ⇌ PPi + UDP-N-acetylglucosamine  (cytosol)

144. UDP-N-acetyl-D-glucosamine 2-epimerase, EC 5.1.3.14
   H2O + UDP-N-acetylglucosamine → UDP + N-Acetyl-D-mannosamine  (cytosol)

145. Xylitol transport via proton symport
   H+ [extracellular space] + Xylitol [extracellular space] ⇌ H+ [cytosol] + Xylitol [cytosol]
   Genes: QQR17472_1

146. Xylitol:NADP+ 4-oxidoreductase (L-xylulose-forming), EC 1.1.1.10
   NADP + Xylitol ⇌ H+ + NADPH + L-Lyxulose  (cytosol)

147. Mannitol transport via proton symport
   H+ [extracellular space] + D-Mannitol [extracellular space] ⇌ H+ [cytosol] + D-Mannitol [cytosol]
   Genes: QQR17472_1

148. Cellobiose transport via proton symport
   H+ [extracellular space] + CELB [extracellular space] ⇌ H+ [cytosol] + CELB [cytosol]
   Genes: QQR16867_1 or QQR17472_1

149. NADH-Ubiquinone Oxidoreductase (Na+ translocating)
   H+ [cytosol] + NADH [cytosol] + 2 Na+ [cytosol] + Ubiquinone-8 [cytosol] → NAD [cytosol] + 2 Na+ [extracellular space] + Ubiquinol-8 [cytosol]
   Genes: QQR16203_1 or QQR16249_1 or QQR16360_1 or QQR16501_1 or QQR16599_1 or QQR17315_1 or QQR17391_1 or QQR17863_1 or QQR17889_1 or QQR18650_1 or QQR18840_1 or QQR18945_1

150. D-mannitol transport via ABC system
   H2O [cytosol] + ATP [cytosol] + D-Mannitol [extracellular space] → H+ [cytosol] + ADP [cytosol] + Phosphate [cytosol] + D-Mannitol [cytosol]
   Genes: QQR17173_1